Ubiquinone and other terpenoid-quinone biosynthesis in Lapidilactobacillus concavus DSM 17758
Subsystem of Lactobacillus concavus DSM 17758 (Tjmoutinho/Lactobacillus), a genome-scale metabolic model of Lapidilactobacillus concavus DSM 17758. It holds 7 reactions and 2 genes.
The model file names no subsystems; reactions are grouped by the subsystem or pathway that their identifiers have in BiGG, VMH, KEGG or MetaCyc, so a group may be only a fragment of its pathway.

- 2-Oxoglutarate + L-Tyrosine ⇌ L-Glutamate + p-hydroxyphenylpyruvate in the cytosol. L-Tyrosine:2-oxoglutarate aminotransferase (EC 2.6.1.1, 2.6.1.5, 2.6.1.57), encoded by 1423735_._3_._peg_._1406 or 1423735_._3_._peg_._782.
- S-Adenosyl-L-methionine + 2-Octaprenyl-6-methoxy-1,4-benzoquinone → S-Adenosyl-homocysteine + H+ + 2-Octaprenyl-3-methyl-6-methoxy-1,4-benzoquinone in the cytosol. rxn03397_c (EC 2.1.1.201), no gene assigned.
- NADPH + O2 + H+ + 2-Octaprenyl-3-methyl-6-methoxy-1,4-benzoquinone → H2O + NADP + 2-Octaprenyl-3-methyl-5-hydroxy-6-methoxy-1,4-benzoquinone in the cytosol. 2-Octaprenyl-3-methyl-6-methoxy-1,4-benzoquinone ,NADPH2:oxygen oxidoreductase (EC 1.14.13.-), no gene assigned.
- S-Adenosyl-L-methionine + 2-Octaprenyl-3-methyl-5-hydroxy-6-methoxy-1,4-benzoquinone → S-Adenosyl-homocysteine + H+ + Ubiquinone-8 in the cytosol. 3-demethylubiquinone-9 3-o-methyltransferase (EC 2.1.1.64), no gene assigned.
- 4-Hydroxybenzoate + Farnesylfarnesylgeraniol → PPi + H+ + 3-Octaprenyl-4-hydroxybenzoate in the cytosol. all-trans-octaprenyl-diphosphate:4-hydroxybenzoate 3-octaprenyltransferase (EC 2.5.1.-, 2.5.1.39), no gene assigned.
- H+ + 3-Octaprenyl-4-hydroxybenzoate → CO2 + 2-Octaprenylphenol in the cytosol. 3-octaprenyl-4-hydroxybenzoate carboxy-lyase (EC 4.1.1.-), no gene assigned.
- S-Adenosyl-L-methionine + 2-Octaprenyl-6-hydroxyphenol → S-Adenosyl-homocysteine + H+ + 2-Octaprenyl-6-methoxyphenol in the cytosol. S-adenosyl-L-methionine:3-(all-trans-octaprenyl)benzene-1,2-diol 2-O-methyltransferase (EC 2.1.1.222), no gene assigned.